Pathway: Quorum sensing - Synechococcus sp. JA-2-3B'a(2-13)
KEGG pathway cyb02024
Organism: Synechococcus sp. JA-2-3B'a(2-13) (Prokaryotes > Bacteria > Cyanobacteriota > Synechococcus)
The steps and any description are KEGG's general ones. This genome's genes are matched to them by orthology.
Class: Cellular Processes > Cellular community - prokaryotes

Genes
  CYB_1834: conserved hypothetical protein [K03666]
  trpE (CYB_0535): anthranilate synthase component I [K01657; EC 4.1.3.27]
  trpG (CYB_2417): anthranilate synthase component II [K01658; EC 4.1.3.27]
  CYB_1407: phospho-2-dehydro-3-deoxyheptonate aldolase [K01626; EC 2.5.1.54]
  CYB_0027: conserved hypothetical protein [K02055]
  CYB_1464: polyamine/opine/phosphonate uptake ABC transporter family,periplasmic substrate-binding protein [K02055]
  CYB_1762: polyamine ABC transporter, periplasmic polyamine-binding protein [K02055]
  CYB_0130: ABC transporter, permease protein [K02053]
  CYB_0545: polyamine/opine/phosphonate uptake ABC transporter (POPT) family, permease protein [K02053]
  CYB_0132: ABC transporter, permease protein [K02054]
  CYB_0234: polyamine/opine/phosphonate uptake ABC transporter (POPT) family, permease protein [K02054]
  CYB_0024: ABC transporter, ATP-binding protein [K02052]
  CYB_2079: polyamine ABC transporter, ATP-binding protein [K02052]
  CYB_0772: hydrophobic amino acid ABC transporter (HAAT) family, periplasmic amino acid-binding protein [K01999]
  CYB_2084: hydrophobic amino acid ABC transporter (HAAT) family, permease protein [K01997]
  CYB_2083: hydrophobic amino acid ABC transporter (HAAT) family, permease protein [K01998]
  CYB_0774: hydrophobic amino acid ABC transporter (HAAT) family, ATP-binding protein [K01995]
  CYB_0775: hydrophobic amino acid ABC transporter (HAAT) family, ATP-binding protein [K01996]
  CYB_2181: putative long-chain-fatty-acid-CoA ligase [K01897; EC 6.2.1.3]
  CYB_1457: cyclic nucleotide-binding protein [K10914]
  CYB_1702: trunctated cyclic nucleotide-binding protein [K10914]
  CYB_2652: transcriptional regulator, Crp/Fnr family [K10914]
  ribD (CYB_1847): riboflavin biosynthesis protein RibD [K11752; EC 3.5.4.26, 1.1.1.193]
  CYB_0784: peptide/opine/nickel ABC transporter (PepT) family, periplasmic substrate-binding protein [K02035]
  CYB_1885: peptide/opine/nickel ABC transporter (PepT) family, periplasmic substrate-binding protein [K02035]
  CYB_0850: OppBC ABC transporter family, permease protein [K02033]
  CYB_1884: peptide/opine/nickel ABC transporter (PepT) family, permease protein [K02033]
  CYB_1186: oligopeptide ABC transporter, permease protein [K02034]
  CYB_1883: peptide/opine/nickel ABC transporter (PepT) family, permease protein [K02034]
  CYB_0248: peptide/opine/nickel ABC transporter (PepT) family, ATP-binding protein [K02031]
  CYB_1882: oligopeptide/dipeptide ABC transporter, ATP-binding protein [K02031]
  CYB_1881: peptide/opine/nickel uptake ABC transporter (PepT) family, ATP-binding protein [K02032]
  oxaA (CYB_2241): inner membrane protein OxaA [K03217]
  CYB_0818: peptidase, S8A (subtilisin) family [K14645; EC 3.4.21.-]
  secE (CYB_1219): preprotein translocase, SecE subunit [K03073]
  secG (CYB_2094): preprotein translocase, SecG subunit [K03075]
  secY (CYB_2615): preprotein translocase, SecY subunit [K03076]
  secA (CYB_2451): preprotein translocase, SecA subunit [K03070; EC 7.4.2.8]
  ftsY (CYB_0312): signal recognition particle-docking protein FtsY [K03110]
  ffh (CYB_0262): signal recognition particle protein [K03106; EC 3.6.5.4]
